Thiamine metabolism in Ligilactobacillus salivarius
Subsystem of Lactobacillus salivarius strain 778_LSAL (Tjmoutinho/Lactobacillus), a genome-scale metabolic model of Ligilactobacillus salivarius. It holds 6 reactions and 5 genes.
The model file names no subsystems; reactions are grouped by the subsystem or pathway that their identifiers have in BiGG, VMH, KEGG or MetaCyc, so a group may be only a fragment of its pathway.

reaction | equation | compartment | EC | gene rule | PMID
rxn00440_c: ATP:thiamine diphosphotransferase | ATP + Thiamin ⇌ AMP + TPP + H+ | cytosol | 2.7.6.2 | 1624_._28_._peg_._244 | -
rxn00438_c: ATP:thiamin-phosphate phosphotransferase | ATP + H+ + Thiamine phosphate ⇌ ADP + TPP | cytosol | 2.7.4.16 | 1624_._28_._peg_._177 | -
rxn01537_c: Thiamin hydrolase | H2O + Thiamin → H+ + Toxopyrimidine + 4-Methyl-5--2-hydroxyethyl-thiazole | cytosol | 3.5.99.2 | 1624_._28_._peg_._669 | -
rxn02484_c: ATP:4-amino-5-hydroxymethyl-2-methylpyrimidine 5-phosphotransferase | ATP + Toxopyrimidine ⇌ ADP + H+ + 4-Amino-5-phosphomethyl-2-methylpyrimidine | cytosol | 2.7.1.49 | 1624_._28_._peg_._859 | -
rxn03108_c: ATP:4-amino-2-methyl-5-phosphomethylpyrimidine phosphotransferase | ATP + H+ + 4-Amino-5-phosphomethyl-2-methylpyrimidine ⇌ ADP + 4-Amino-2-methyl-5-diphosphomethylpyrimidine | cytosol | 2.7.4.7 | 1624_._28_._peg_._859 | -
rxn03909_c: 1-Deoxy-D-xylulose-5-phosphate pyruvate-lyase (carboxylating) | Pyruvate + H+ + Glyceraldehyde3-phosphate → CO2 + 1-deoxy-D-xylulose5-phosphate | cytosol | 2.2.1.7 | 1624_._28_._peg_._825 | -